Amino Acid Metabolism in Clostridium formicaceticum ATCC 27076
Subsystem of EMBL GEMs Clostridium formicaceticum ATCC 27076, a genome-scale metabolic model of Clostridium formicaceticum ATCC 27076. It holds 8 reactions and 6 genes.
The model file names no subsystems; reactions are grouped by the subsystem or pathway that their identifiers have in BiGG, VMH, KEGG or MetaCyc, so a group may be only a fragment of its pathway.

reaction | equation | compartment | EC | gene rule | PMID
Citramalate synthase | Acetyl-CoA + H2O + Pyruvate → CoA + H+ + Citramalate | cytosol | - | WP_070967797.1 | -
Citramalate dehydratase | Citramalate ⇌ H2O + Citraconate | cytosol | - | - | -
3-methylmalate hydratase | H2O + Citraconate ⇌ D-erythro-3-Methylmalate | cytosol | 4.2.1.35 | - | -
3-methylmalate dehydrogenase | NAD+ + D-erythro-3-Methylmalate → H+ + NADH + 2-methyl-3-oxosuccinate | cytosol | 1.1.1 | WP_070967804.1 | -
2-methyl-3-oxosuccinate decarboxylation | H+ + 2-methyl-3-oxosuccinate → 2-Oxobutanoate + CO2 | cytosol | 4.1.1.3 | none (spontaneous) | -
Ornithine transacetylase | N2-Acetyl-L-ornithine + L-Glutamate ⇌ N-Acetyl-L-glutamate + Ornithine | cytosol | 2.3.1.35 | WP_070964750.1 or WP_070967050.1 | -
Phenylacetate-CoA ligase (hydroxyphenylacetate) | ATP + CoA + 4-Hydroxyphenylacetate → AMP + Diphosphate + 4 Hydroxyphenylacetyl CoA C29H42N7O18P3S | cytosol | 6.2.1.- | WP_070966532.1 or WP_070968038.1 | -
Phenylacetate-CoA ligase (indoleacetate) | ATP + CoA + Indole 3 acetate → AMP + Diphosphate + S-2-(indol-3-yl)acetyl-CoA | cytosol | - | WP_070966532.1 or WP_070968038.1 | -

Genes: WP_070967804.1, WP_070967797.1, WP_070964750.1, WP_070967050.1, WP_070966532.1, WP_070968038.1